YL27 (AGStecher/OMM12-Resource): adenine and adenosine salvage II
Organism: an organism or community that the file does not name
4 reactions and 1 gene.

reaction | equation | compartment | EC | gene rule | PMID
rxn00139_c0: AMP:diphosphate phospho-D-ribosyltransferase | PRPP + Adenine -> H+ + AMP + PPi | cytosol | 2.4.2.7 | QQR08290_1 | -
rxn00915_c0: GMP:diphosphate 5-phospho-alpha-D-ribosyltransferase | PRPP + Guanine -> H+ + PPi + GMP | cytosol | 2.4.2.7 | QQR08290_1 | -
rxn03039_c0: 1-(5'-Phosphoribosyl)-5-amino-4-imidazolecarboxamide:pyrophosphate phosphoribosyltransferase | PRPP + 5-Amino-4-imidazolecarboxyamide -> H+ + PPi + AICAR | cytosol | 2.4.2.7 | QQR08290_1 | -
rxn12778_c0: adenine phosphoribosyltransferase | H+ + PPi + AICAR <-> PRPP + C04051 | cytosol | 2.4.2.7 | QQR08290_1 | -